# Cardiolipin Biosynthesis CL(18:1(9Z)/20:2(11Z,14Z)/14:0/18:2(9Z,12Z)) (SMP0292587, PW298212)

Organism: Mus musculus
Category: Metabolite Pathway / Metabolic
Propagated by homology from PW216839

## Description
Cardiolipin (CL) is an important component of the inner mitochondrial membrane where it constitutes about 20% of the total lipid composition. It is essential for the optimal function of numerous enzymes that are involved in mitochondrial energy metabolism (Wikipedia). Cardiolipin biosynthesis occurs mainly in the mitochondria, but there also exists an alternative synthesis route for CDP-diacylglycerol that takes place in the endoplasmic reticulum. This second route may supplement this pathway. All membrane-localized enzymes are coloured dark green in the image. First, dihydroxyacetone phosphate (or glycerone phosphate) from glycolysis is used by the cytosolic enzyme glycerol-3-phosphate dehydrogenase [NAD(+)] to synthesize sn-glycerol 3-phosphate. Second, the mitochondrial outer membrane enzyme glycerol-3-phosphate acyltransferase esterifies an acyl-group to the sn-1 position of sn-glycerol 3-phosphate to form 1-acyl-sn-glycerol 3-phosphate (lysophosphatidic acid or LPA). Third, the enzyme 1-acyl-sn-glycerol-3-phosphate acyltransferase converts LPA into phosphatidic acid (PA or 1,2-diacyl-sn-glycerol 3-phosphate) by esterifying an acyl-group to the sn-2 position of the glycerol backbone. PA is then transferred to the inner mitochondrial membrane to continue cardiolipin synthesis. Fourth, magnesium-dependent phosphatidate cytidylyltransferase catalyzes the conversion of PA into CDP-diacylglycerol. Fifth, CDP-diacylglycerol--glycerol-3-phosphate 3-phosphatidyltransferase synthesizes phosphatidylglycerophosphate (PGP). Sixth, phosphatidylglycerophosphatase and protein-tyrosine phosphatase dephosphorylates PGP to form phosphatidylglycerol (PG). Last, cardiolipin synthase catalyzes the synthesis of cardiolipin by transferring a phosphatidyl group from a second CDP-diacylglycerol to PG. It requires a divalent metal cation cofactor.

## Proteins
Glycerol-3-phosphate dehydrogenase [NAD(+)], cytoplasmic (Gpd1, P13707); Glycerol-3-phosphate dehydrogenase [NAD(+)], cytoplasmic (Gpd1, Q5DTS5); 1-Acyl-sn-glycerol-3-phosphate acyltransferase epsilon (Agpat5, Q9D1E8); 1-acyl-sn-glycerol-3-phosphate acyltransferase epsilon (Agpat5, Q8CGN6); Phosphatidate cytidylyltransferase 2 (Cds2, Q99L43); Phosphatidate cytidylyltransferase 2 (Cds2, Q6NSU1); CDP-diacylglycerol--glycerol-3-phosphate 3-phosphatidyltransferase, mitochondrial (Pgs1, Q8BHF7); CDP-diacylglycerol--glycerol-3-phosphate 3-phosphatidyltransferase, mitochondrial (Pgs1, Q8R4R7); Phosphatidylglycerophosphatase and protein-tyrosine phosphatase 1 (Ptpmt1, Q66GT5); Phosphatidylglycerophosphatase and protein-tyrosine phosphatase 1 (Ptpmt1, Q9D622); Glycerol-3-phosphate acyltransferase; Cardiolipin synthase

## Genes in the diagram
Gpam, Crls1

## Metabolites
CDP-DG(14:0/18:2(9Z,12Z)); Coenzyme A; Cytidine monophosphate; Cytidine triphosphate; Dihydroxyacetone phosphate; Eicosadienoyl-CoA; Glycerol 3-phosphate; Hydrogen Ion; LysoPA(18:1(9Z)/0:0); NAD; NADH; Oleoyl-CoA; PA(18:1(9Z)/20:2(11Z,14Z)); PG(16:0/16:0); Phosphate; Pyrophosphate; Water

## Reactions among these elements
1. Dihydroxyacetone phosphate + NADH => Glycerol 3-phosphate + NAD; enzyme: Glycerol-3-phosphate dehydrogenase [NAD(+)], cytoplasmic (Gpd1)
2. Oleoyl-CoA + Glycerol 3-phosphate => Coenzyme A + LysoPA(18:1(9Z)/0:0); enzyme: Glycerol-3-phosphate acyltransferase (Gpam), glycerol-3-phosphate acyltransferase
3. LysoPA(18:1(9Z)/0:0) + Eicosadienoyl-CoA => Coenzyme A + PA(18:1(9Z)/20:2(11Z,14Z)); enzyme: 1-Acyl-sn-glycerol-3-phosphate acyltransferase epsilon

## References
PMID 3027100, PMID 3755721, PMID 3015943, PMID 1721057, PMID 16682971, PMID 16141072